KBase model GCF_001262035.1: Arginine and proline metabolism
Organism: Aggregatibacter aphrophilus
12 reactions and 7 genes.
The model file names no subsystems; reactions are grouped by the subsystem or pathway that their identifiers have in BiGG, VMH, KEGG or MetaCyc, so a group may be only a fragment of its pathway.

- FAD + L-Proline ⇌ FADH2 + 1-Pyrroline-5-carboxylate in the cytosol. Proline dehydrogenase (EC 1.5.99.8), encoded by ADJ80_RS10390.
- NADP + L-Proline ⇌ NADPH + 2 H+ + 1-Pyrroline-5-carboxylate in the cytosol. L-Proline:NADP+ 5-oxidoreductase (EC 1.5.1.2), encoded by ADJ80_RS05165.
- NAD + L-Proline ⇌ NADH + 2 H+ + 1-Pyrroline-5-carboxylate in the cytosol. L-Proline:NAD+ 5-oxidoreductase (EC 1.5.1.2), encoded by ADJ80_RS05165.
- FAD + trans-4-Hydroxy-L-proline ⇌ FADH2 + 3-Hydroxy-L-1-pyrroline-5-carboxylate in the cytosol. trans-4-Hydroxy-L-proline:(acceptor) oxidoreductase (EC 1.5.-.-), encoded by ADJ80_RS10390.
- H2O + 3 H+ + Allophanate → 2 CO2 + 2 NH3 in the cytosol. Urea-1-carboxylate amidohydrolase (EC 3.5.1.54), encoded by ADJ80_RS06940 and ADJ80_RS06945.
- ATP + L-Glutamate ⇌ ADP + L-Glutamyl 5-phosphate in the cytosol. ATP:L-glutamate 5-phosphotransferase (EC 2.7.2.11), encoded by ADJ80_RS00275.
- NADPH + H+ + L-Glutamyl 5-phosphate → NADP + Phosphate + L-Glutamate5-semialdehyde in the cytosol. L-glutamate-5-semialdehyde:NADP+ 5-oxidoreductase (phosphorylating) (EC 1.2.1.41), encoded by ADJ80_RS10865.
- L-Glutamate5-semialdehyde → H2O + H+ + 1-Pyrroline-5-carboxylate in the cytosol. L-glutamate 5-semialdehyde dehydratase (spontaneous), no gene assigned.
- H2O + NAD + L-Glutamate5-semialdehyde → NADH + L-Glutamate + 2 H+ in the cytosol. L-Glutamate 5-semialdehyde:NAD+ oxidoreductase (EC 1.2.1.88, 1.5.1.12), encoded by ADJ80_RS10390.
- L-Glutamate + L-Glutamate5-semialdehyde → 2-Oxoglutarate + Ornithine in the cytosol. L-Ornithine:2-oxo-acid aminotransferase (EC 2.6.1.13), no gene assigned.
- Ornithine + Carbamoylphosphate → Phosphate + H+ + Citrulline in the cytosol. Carbamoyl-phosphate:L-ornithine carbamoyltransferase (EC 2.1.3.3), encoded by ADJ80_RS03375.
- Ornithine + H+ → CO2 + Putrescine in the cytosol. L-ornithine carboxy-lyase (putrescine-forming) (EC 4.1.1.17), no gene assigned.

Genes: ADJ80_RS00275, ADJ80_RS10390, ADJ80_RS05165, ADJ80_RS10865, ADJ80_RS06940, ADJ80_RS06945, ADJ80_RS03375